Nucleotide sugar metabolism in Helicobacter pylori GAM100Ai
Subsystem of AGORA2 Helicobacter pylori GAM100Ai, a genome-scale metabolic model of Helicobacter pylori GAM100Ai, version 2.01. It holds 4 reactions and 3 genes.
Reactions are grouped by the subsystem they have in other AGORA2 strains.

- D-Glucose 1-phosphate + GTP + proton → GDP-glucose + Diphosphate in the cytoplasm. GTP:alpha-D-glucose-1-phosphate guanylyltransferase, encoded by WP_002206393.1 or HMPREF1391_RS07820.
- dTTP + D-Glucose 1-phosphate + proton → dTDP-glucose(2-) + Diphosphate in the cytoplasm. Glucose-1-Phosphate Thymidylyltransferase (EC 2.7.7.24), no gene assigned.
- dTDP-glucose(2-) → dTDP-4-dehydro-6-deoxy-alpha-D-glucose(2-) + Water in the cytoplasm. DTDPglucose 4, 6-Dehydratase (EC 4.2.1.46), no gene assigned.
- L-glutamate + UDP-4-ketopentose ⇌ 2-Oxoglutarate + UDP-4-amino-4-deoxy-L-arabinose in the cytoplasm. UDP-4-amino-4-deoxy-L-arabinose--oxoglutarate aminotransferase, encoded by WP_001918383.1.

Genes: WP_002206393.1, HMPREF1391_RS07820, WP_001918383.1